Reactions with no subsystem in Moraxella catarrhalis (strain RH4) (part 4 of 5)
Subsystem of Path2Models BMID000000141520, a genome-scale metabolic model of Moraxella catarrhalis (strain RH4). It holds 640 reactions and 408 genes.

382. MNXR19361_i, EC 2.1.1.77
   H(+) + S-adenosyl-L-homocysteine + a protein L-β-isoaspartate α-methyl ester <=> S-adenosyl-L-methionine + a [protein]-L-β-isoaspartate  (intracellular)
   Genes: MetaCyc_GHBK_654_MONOMER

383. MNXR64212_i, EC 2.1.1.35
   H(+) + S-adenosyl-L-homocysteine + a tRNA containing 5-methyluridine54 <=> S-adenosyl-L-methionine + a tRNA uridine54  (intracellular)
   Genes: MetaCyc_GHBK_152_MONOMER

384. MNXR32575_i, EC 4.2.1.75
   H2O + uroporphyrinogen III(8-) <=> hydroxymethylbilane  (intracellular)
   Genes: MetaCyc_GHBK_21_MONOMER

385. MNXR37222_i, EC 2.5.1.61
   4 H(+) + H2O + 4 porphobilinogen(1-) <=> 4 H(+) + 4 NH4(+) + hydroxymethylbilane  (intracellular)
   Genes: MetaCyc_GHBK_20_MONOMER

386. MNXR37072_i, EC 4.4.1.-
   H2O + cystine zwitterion <=> NH4(+) + pyruvate + 3-disulfanyl-L-alanine zwitterion  (intracellular)
   Genes: MetaCyc_GHBK_1575_MONOMER

387. RXN-14033
   alpha-aminobutyric acid + H2O <=> 2-oxobutanoate + NH4(+) + 2 H(+)  (intracellular)
   Genes: MetaCyc_GHBK_1575_MONOMER

388. MNXR5580_i, EC 4.4.1.1
   NH4(+) + 2-oxobutanoate <=> L-homoserine zwitterion  (intracellular)
   Genes: MetaCyc_GHBK_1575_MONOMER

389. RXN-14049
   L-homoserine zwitterion <=> H(+) + 2-aminobut-2-enoate: C4H6NO2 + H2O  (intracellular)
   Genes: MetaCyc_GHBK_1575_MONOMER

390. RXN-14048
   L-cystathionine dizwitterion <=> H(+) + 2-aminobut-2-enoate: C4H6NO2 + L-cysteine zwitterion  (intracellular)
   Genes: MetaCyc_GHBK_1575_MONOMER

391. MNXR21031_i
   (5-hydroxyindol-3-yl)acetaldehyde + L-cysteine zwitterion <=> 5-hydroxyindole thiazolidine carboxylate + H2O  (intracellular)

392. MNXR49832_i, EC 2.8.1.7
   L-cysteine zwitterion + a [ThiI sulfur-carrier protein]-L-cysteine <=> a [ThiI sulfur-carrier protein]-S-sulfanylcysteine + L-alanine zwitterion  (intracellular)
   Genes: MetaCyc_GHBK_627_MONOMER

393. MNXR24016_i
   a ThiI sulfur-carrier protein + AMP + a thiocarboxy-adenylated-[ThiS-Protein] <=> a [ThiI sulfur-carrier protein]-S-sulfanylcysteine + a carboxy-adenylated-[ThiS sulfur-carrier protein]  (intracellular)

394. MNXR24017_i, EC 2.7.7.73
   diphosphate(3-) + a carboxy-adenylated-[ThiS sulfur-carrier protein] <=> a ThiS sulfur-carrier protein + ATP  (intracellular)

395. MNXR24802_i, EC 2.8.1.10
   2-iminoacetate + 1-deoxy-D-xylulose 5-phosphate(2-) + a thiocarboxy-adenylated-[ThiS-Protein] <=> a ThiS sulfur-carrier protein + 2 H2O + (R,Z)- 2-(2-carboxy-4-methylthiazol-5(2H)-ylidene)ethyl phosphate  (intracellular)

396. MNXR62633_i, EC 2.8.1.7
   H(+) + L-cysteine zwitterion + a sulfur acceptor <=> L-alanine zwitterion + S-sulfanyl-[acceptor]  (intracellular)
   Genes: MetaCyc_GHBK_627_MONOMER

397. MNXR61980_i, EC 2.3.1.46
   CoA + O-succinyl-L-homoserinate(1-) <=> L-homoserine zwitterion + succinyl-CoA  (intracellular)

398. MNXR63213_i, EC 2.3.1.174
   CoA + 3-oxoadipyl-CoA(5-) <=> acetyl-CoA(4-) + succinyl-CoA  (intracellular)
   Genes: MetaCyc_GHBK_94_MONOMER

399. MNXR64196_i, EC 2.3.1.117
   H2O + (S)-2,3,4,5-tetrahydrodipicolinate(2-) + succinyl-CoA <=> CoA + L-2-succinylamino-6-oxoheptanedioate(3-)  (intracellular)
   Genes: MetaCyc_GHBK_335_MONOMER

400. MNXR61630_i, EC 2.8.3.5
   3-oxo monocarboxylic acid + succinyl-CoA <=> 3-oxo-fatty acyl-CoA(4-) + succinate(2-)  (intracellular)
   Genes: MetaCyc_GHBK_760_MONOMER or MetaCyc_GHBK_761_MONOMER

401. MNXR64155_i, EC 2.8.3.5
   acetoacetate + succinyl-CoA <=> succinate(2-) + acetoacetyl-CoA  (intracellular)
   Genes: MetaCyc_GHBK_760_MONOMER or MetaCyc_GHBK_761_MONOMER

402. MNXR61851_i, EC 2.3.1.9
   CoA + acetoacetyl-CoA <=> 2 acetyl-CoA(4-)  (intracellular)
   Genes: MetaCyc_GHBK_94_MONOMER

403. MNXR63950_i, EC 2.3.1.16, 2.3.1.n11
   CoA + 3-oxo-5,6-dehydrosuberyl-CoA <=> acetyl-CoA(4-) + 2,3-dehydroadipyl-CoA  (intracellular)
   Genes: MetaCyc_GHBK_94_MONOMER

404. MNXR63951_i, EC 4.2.1.17
   H2O + 2,3-dehydroadipyl-CoA <=> 3-hydroxyadipyl-CoA  (intracellular)
   Genes: MetaCyc_GHBK_93_MONOMER or MetaCyc_GHBK_1517_MONOMER

405. MNXR20687_i
   acetoacetate + L-3-aminobutanoyl-CoA(3-) <=> acetyl-CoA(4-) + (5S)-5-amino-3-oxohexanoic acid zwitterion  (intracellular)

406. MNXR19372_i, EC 2.3.1.128
   CoA + a ribosomal protein-N-acetyl-L-alanine <=> acetyl-CoA(4-) + a ribosomal protein-L-alanine  (intracellular)
   Genes: MetaCyc_GHBK_1495_MONOMER

407. MNXR22346_i, EC 3.1.2.-
   H2O + 3-[(3aS,4S,5R,7aS)-5-hydroxy-7a-methyl-1-oxo-octahydro-1H-inden-4-yl]-3-oxopropanoyl-CoA <=> H(+) + 3-[(3aS,4S,5R,7aS)-5-hydroxy-7a-methyl-1-oxo-octahydro-1H-indene-4-carboxylate + acetyl-CoA(4-)  (intracellular)

408. MNXR61623_i, EC 2.8.3.9
   acetoacetate + butanoyl-CoA <=> butyrate + acetoacetyl-CoA  (intracellular)

409. MNXR64187_i, EC 6.2.1.5
   ADP + phosphate + succinyl-CoA <=> CoA + succinate(2-) + ATP  (intracellular)

410. MNXR52112_i, EC 1.3.5.4
   succinate(2-) + a menaquinone <=> a menaquinol + fumarate(2-)  (intracellular)
   Genes: MetaCyc_GHBK_70_MONOMER

411. MNXR63934_i, EC 1.3.5.3
   protoporphyrinogen(2-) + 3 a menaquinone <=> 3 a menaquinol + Protoporphyrin  (intracellular)

412. MNXR52452_i, EC 1.1.5.4
   a menaquinol + oxaloacetate <=> a menaquinone + (S)-malate  (intracellular)

413. MNXR22505_i, EC 4.3.2.1
   L-canavanine + fumarate(2-) <=> canavaninosuccinate  (intracellular)
   Genes: MetaCyc_GHBK_19_MONOMER

414. MNXR20784_i, EC 6.3.4.5
   H(+) + canavaninosuccinate + diphosphate(3-) + AMP <=> O-ureidohomoserine + ATP + L-aspartate(1-)  (intracellular)
   Genes: MetaCyc_GHBK_1360_MONOMER

415. R07641, EC 6.3.4.16, 6.3.5.5
   2 H(+) + carbamoyl phosphate(2-) + 2 ADP + phosphate <=> NH4(+) + 2 ATP + bicarbonate  (intracellular)
   Genes: MetaCyc_GHBK_1145_MONOMER or MetaCyc_GHBK_1151_MONOMER
   KEGG R07641

416. MNXR6776_i, EC 4.1.1.31
   oxaloacetate + phosphate <=> bicarbonate + phosphoenolpyruvate  (intracellular)

417. MNXR61966_i, EC 2.3.2.5
   H(+) + NH4(+) + a 5-oxoprolyl-peptide <=> an L-glutaminyl-peptide  (intracellular)
   Genes: MetaCyc_GHBK_598_MONOMER

418. MNXR22557_i
   pyruvate + hydroxylamine <=> H2O + pyruvate oxime  (intracellular)

419. MNXR49244_i, EC 1.1.5.-
   pyruvate + an electron-transfer-related quinol <=> an electron-transfer-related quinone + (R)-lactate  (intracellular)

420. 4-(phosphonooxy)threonine:NAD oxidoreductase, EC 1.1.1.262
   NADH(2-) + 3-ammonio-2-oxopropyl phosphate(1-) + CO(2) <=> 4-(phosphonooxy)-L-threonine + NAD(+)  (intracellular)
   Genes: MetaCyc_GHBK_1057_MONOMER
   KEGG R05837

421. MNXR23951_i, EC 1.3.1.9
   H(+) + NADH(2-) + a trans-Δ2-decenoyl-[acp] <=> a decanoyl-[acp] + NAD(+)  (intracellular)

422. MNXR22555_i, EC 1.2.1.3
   H2O + D-glyceraldehyde 3-phosphate + NAD(+) <=> 2 H(+) + NADH(2-) + 3-phospho-D-glycerate  (intracellular)
   Genes: MetaCyc_GHBK_575_MONOMER

423. MNXR23954_i, EC 1.3.1.9
   H(+) + NADH(2-) + a trans hexadecenoyl-[acp] <=> a palmitoyl-[acp] + NAD(+)  (intracellular)

424. acyl-[acyl-carrier-protein]:NAD+ oxidoreductase, EC 1.3.1.9
   H(+) + NADH(2-) + a trans-2-enoyl-[acyl-carrier protein] <=> NAD(+) + acyl-[acyl-carrier protein]  (intracellular)
   Genes: MetaCyc_GHBK_1102_MONOMER
   KEGG R01403

425. RXN-13835
   acyl-[acyl-carrier protein] + a reduced flavodoxin + dioxygen <=> a 7-hydroxy-long-chain acyl-[acp]: + an oxidized flavodoxin + H2O  (intracellular)

426. RXN-13991
   a 7,8-dihydroxy-long-chain acyl-[acp]: + dioxygen + a reduced flavodoxin <=> 7-oxoheptanoyl-[acyl-carrier-protein]: + an n-alkanal + 2 H2O + an oxidized flavodoxin  (intracellular)

427. RXN-13834
   acyl-[acyl-carrier protein] + 2 a reduced flavodoxin + 3 dioxygen <=> a pimelyl-[acp] + an n-alkanal + 2 an oxidized flavodoxin + 3 H2O + H(+)  (intracellular)

428. RXN-13836
   a 7-hydroxy-long-chain acyl-[acp]: + a reduced flavodoxin + dioxygen <=> a 7,8-dihydroxy-long-chain acyl-[acp]: + an oxidized flavodoxin + H2O  (intracellular)

429. MNXR24363_i
   H2O + dCTP(3-) + an oxidized flavodoxin <=> a reduced flavodoxin + CTP(3-)  (intracellular)

430. MNXR24364_i
   H2O + an oxidized flavodoxin + dUTP(3-) <=> UTP (3-) + a reduced flavodoxin  (intracellular)

431. MNXR14429_i, EC 3.1.3.2, 3.6.1.29, 3.6.1.5
   H(+) + 2 H(+) + UMP(2-) + 2 phosphate <=> UTP (3-) + 2 H2O  (intracellular)

432. MNXR24870_i, EC 2.7.7.59
   diphosphate(3-) + a uridylylated PII protein <=> a PII protein + UTP (3-)  (intracellular)
   Genes: MetaCyc_GHBK_1563_MONOMER

433. MNXR24844_i, EC 2.7.7.72
   ATP + a tRNA precursor + 2 CTP(3-) <=> 3 diphosphate(3-) + a tRNA containing a 3' CCA end  (intracellular)
   Genes: MetaCyc_GHBK_470_MONOMER

434. MNXR63860_i, EC 2.7.7.77
   H(+) + MoO2-molybdopterin cofactor + GTP <=> diphosphate(3-) + Mo(VI)-molybdopterin guanine dinucleotide  (intracellular)
   Genes: MetaCyc_GHBK_783_MONOMER

435. MNXR63935_i, EC 2.5.1.75
   Dimethylallyl diphosphate + polynucleotide <=> diphosphate(3-) + a tRNA containing N6-dimethylallyladenosine  (intracellular)
   Genes: MetaCyc_GHBK_930_MONOMER

436. MNXR63929_i, EC 3.6.1.-
   H2O + messenger RNA <=> diphosphate(3-) + an mRNA with a 5'-monophosphate  (intracellular)
   Genes: MetaCyc_GHBK_283_MONOMER

437. MNXR21418_i, EC 2.7.7.80
   a carboxy-adenylated small subunit of molybdopterin synthase + diphosphate(3-) <=> a small subunit of molybdopterin synthase + ATP  (intracellular)

438. MNXR63502_i, EC 2.7.7.75
   H(+) + ATP + molybdopterin(3-) <=> diphosphate(3-) + adenylyl-molybdopterin  (intracellular)
   Genes: MetaCyc_GHBK_784_MONOMER

439. adenylyl-molybdopterin:molybdate molybdate transferase (AMP-forming), EC 2.10.1.1
   H(+) + molybdic acid + adenylyl-molybdopterin <=> 3 H(+) + AMP + H2O + MoO2-molybdopterin cofactor  (intracellular)
   Genes: MetaCyc_GHBK_775_MONOMER
   KEGG R09735

440. MNXR14612_i, EC 2.7.7.48, 2.7.7.6
   diphosphate(3-) + RNA <=> RNA + ribonucleoside triphosphate  (intracellular)
   Genes: MetaCyc_GHBK_266_MONOMER or MetaCyc_GHBK_267_MONOMER or MetaCyc_GHBK_366_MONOMER or MetaCyc_GHBK_549_MONOMER or MetaCyc_GHBK_696_MONOMER or MetaCyc_GHBK_1078_MONOMER or MetaCyc_GHBK_1603_MONOMER

441. MNXR17217_i, EC 2.7.7.56, 2.7.7.8
   RNA + ribonucleoside diphosphate <=> RNA + phosphate  (intracellular)
   Genes: MetaCyc_GHBK_64_MONOMER or MetaCyc_GHBK_891_MONOMER or MetaCyc_GHBK_1812_MONOMER or MetaCyc_GHBK_1417_MONOMER

442. MNXR61660_i, EC 3.1.27.1, 3.1.27.5
   RNA + H2O <=> a 3' phosphooligonucleotide + nucleoside 3'-phosphate  (intracellular)
   Genes: MetaCyc_GHBK_1362_MONOMER or MetaCyc_GHBK_1629_MONOMER

443. NTP phosphohydrolase, EC 3.6.1.15, 3.6.4.13
   H2O + ribonucleoside triphosphate <=> 2 H(+) + ribonucleoside diphosphate + phosphate  (intracellular)
   Genes: MetaCyc_GHBK_1000_MONOMER
   KEGG R02319

444. ATP:nucleoside-diphosphate phosphotransferase, EC 2.7.4.6
   H(+) + ATP + ribonucleoside diphosphate <=> ribonucleoside triphosphate + ADP  (intracellular)
   Genes: MetaCyc_GHBK_854_MONOMER
   KEGG R00331

445. MNXR36946_i, EC 3.6.1.19
   H2O + ribonucleoside triphosphate <=> H(+) + diphosphate(3-) + a nucleoside monophosphate  (intracellular)
   Genes: MetaCyc_GHBK_88_MONOMER or MetaCyc_GHBK_1895_MONOMER

446. MNXR61637_i, EC 3.1.11.6
   H2O + single-stranded DNA <=> a single-stranded oligodeoxyribonucleotide + a nucleoside monophosphate  (intracellular)
   Genes: MetaCyc_GHBK_955_MONOMER

447. MNXR61655_i, EC 3.1.26.4
   H2O + a RNA-DNA hybrid <=> DNA + a nucleoside monophosphate  (intracellular)
   Genes: MetaCyc_GHBK_1192_MONOMER

448. MNXR36848_i, EC 3.1.13.1
   a nucleoside monophosphate <=> RNase II degradation substrate mRNA  (intracellular)
   Genes: MetaCyc_GHBK_1362_MONOMER or MetaCyc_GHBK_1629_MONOMER or MetaCyc_GHBK_1496_MONOMER or MetaCyc_GHBK_1539_MONOMER

449. MNXR37998_i, EC 3.1.13.1
   a tRNA precursor with a 5' extension and a long 3' trailer <=> a tRNA precursor with a 5' extension and a short 3' extension + a nucleoside monophosphate  (intracellular)
   Genes: MetaCyc_GHBK_1362_MONOMER or MetaCyc_GHBK_1629_MONOMER or MetaCyc_GHBK_1496_MONOMER or MetaCyc_GHBK_1539_MONOMER

450. MNXR38001_i, EC 3.1.13.5
   a tRNA precursor with a 5' extension and a short 3' extension <=> a tRNA precursor with a 5' extension + a nucleoside monophosphate  (intracellular)
   Genes: MetaCyc_GHBK_1362_MONOMER

451. MNXR37944_i, EC 3.1.13.1
   a tRNA precursor with a 5' extension and a long 3' trailer <=> a tRNA precursor with a 5' extension + a nucleoside monophosphate  (intracellular)
   Genes: MetaCyc_GHBK_1496_MONOMER or MetaCyc_GHBK_1539_MONOMER

452. MNXR37999_i, EC 2.7.7.56
   ribonucleoside diphosphate + a tRNA precursor with a 5' extension <=> a tRNA precursor with a 5' extension and a short 3' extension + phosphate  (intracellular)
   Genes: MetaCyc_GHBK_1417_MONOMER

453. MNXR24313_i, EC 3.1.26.12
   a polycistronic tRNA precursor <=> a tRNA precursor with a 5' extension and a short 3' extension + a polycistronic tRNA precursor  (intracellular)
   Genes: MetaCyc_GHBK_1362_MONOMER or MetaCyc_GHBK_1629_MONOMER or MetaCyc_GHBK_1664_MONOMER

454. MNXR19665_i, EC 3.1.26.5
   a tRNA precursor with a 5' extension and a short 3' extension <=> a single-stranded RNA + a tRNA precursor with a short 3' extension  (intracellular)
   Genes: MetaCyc_GHBK_1362_MONOMER or MetaCyc_GHBK_1629_MONOMER

455. MNXR24321_i, EC 3.1.26.12
   RNase E mRNA processing substrate <=> RNase E processing product mRNA + a single-stranded RNA  (intracellular)
   Genes: MetaCyc_GHBK_1362_MONOMER or MetaCyc_GHBK_1629_MONOMER or MetaCyc_GHBK_1664_MONOMER

456. MNXR19661_i, EC 3.1.26.12
   RNase E degradation substrate mRNA <=> a single-stranded RNA  (intracellular)
   Genes: MetaCyc_GHBK_1362_MONOMER or MetaCyc_GHBK_1629_MONOMER or MetaCyc_GHBK_1664_MONOMER

457. MNXR24322_i, EC 3.1.26.12
   5S rRNA + 2 a single-stranded RNA <=> 9S rRNA  (intracellular)
   Genes: MetaCyc_GHBK_1362_MONOMER or MetaCyc_GHBK_1629_MONOMER or MetaCyc_GHBK_1664_MONOMER

458. MNXR24323_i, EC 3.1.26.12
   RNase G degradation substrate mRNA <=> 2 a single-stranded RNA  (intracellular)
   Genes: MetaCyc_GHBK_1362_MONOMER or MetaCyc_GHBK_1629_MONOMER or MetaCyc_GHBK_1664_MONOMER

459. MNXR24308_i, EC 3.1.26.5
   a tRNA precursor with a 5' extension <=> a single-stranded RNA + an uncharged tRNA  (intracellular)
   Genes: MetaCyc_GHBK_1362_MONOMER or MetaCyc_GHBK_1629_MONOMER

460. MNXR19663_i, EC 3.1.26.3
   RNase III mRNA processing substrate <=> RNase III processing product mRNA + 2 a single-stranded RNA  (intracellular)
   Genes: MetaCyc_GHBK_1362_MONOMER or MetaCyc_GHBK_1629_MONOMER or MetaCyc_GHBK_866_MONOMER or MetaCyc_GHBK_1748_MONOMER

461. MNXR38002_i, EC 3.1.13.5
   a tRNA precursor with a short 3' extension <=> an uncharged tRNA + a nucleoside monophosphate  (intracellular)
   Genes: MetaCyc_GHBK_1362_MONOMER

462. MNXR38000_i, EC 2.7.7.56
   ribonucleoside diphosphate + an uncharged tRNA <=> a tRNA precursor with a short 3' extension + phosphate  (intracellular)
   Genes: MetaCyc_GHBK_1417_MONOMER

463. MNXR38004_i, EC 3.1.13.1
   a nucleoside monophosphate <=> mutated tRNA  (intracellular)
   Genes: MetaCyc_GHBK_1496_MONOMER or MetaCyc_GHBK_1539_MONOMER

464. 5'-ribonucleotide phosphohydrolase, EC 3.1.3.31, 3.1.3.5
   H2O + a nucleoside monophosphate <=> ribonucleoside + phosphate  (intracellular)
   Genes: MetaCyc_GHBK_331_MONOMER
   KEGG R07297

465. MNXR61639_i, EC 3.1.13.3
   H2O + oligonucleotide <=> a nucleoside monophosphate  (intracellular)
   Genes: MetaCyc_GHBK_675_MONOMER

466. MNXR61634_i, EC 3.1.11.1
   H2O + DNA <=> DNA + a nucleoside monophosphate  (intracellular)
   Genes: MetaCyc_GHBK_1376_MONOMER

467. MNXR36846_i, EC 3.1.11.2
   DNA <=> DNA + a nucleoside monophosphate  (intracellular)
   Genes: MetaCyc_GHBK_848_MONOMER or MetaCyc_GHBK_1044_MONOMER

468. Deoxynucleoside triphosphate:DNA deoxynucleotidyltransferase, EC 2.7.7.31, 2.7.7.49, 2.7.7.7
   2'-deoxyribonucleoside triphosphate + DNA <=> diphosphate(3-) + DNA  (intracellular)
   Genes: MetaCyc_GHBK_5_MONOMER or MetaCyc_GHBK_844_MONOMER or MetaCyc_GHBK_902_MONOMER or MetaCyc_GHBK_1041_MONOMER or MetaCyc_GHBK_1205_MONOMER or MetaCyc_GHBK_1324_MONOMER or MetaCyc_GHBK_1729_MONOMER or MetaCyc_GHBK_1951_MONOMER
   KEGG R00379

469. MNXR61646_i, EC 3.1.21.4, 3.1.21.5
   H2O + DNA <=> a double stranded DNA with 5'-terminal phosphate  (intracellular)
   Genes: MetaCyc_GHBK_376_MONOMER or MetaCyc_GHBK_537_MONOMER or MetaCyc_GHBK_1851_MONOMER or MetaCyc_GHBK_1853_MONOMER

470. MNXR36856_i, EC 3.1.21.3
   ATP + DNA <=> ADP + a double stranded DNA with 5'-terminal phosphate + phosphate  (intracellular)
   Genes: MetaCyc_GHBK_1888_MONOMER

471. MNXR36914_i, EC 3.2.2.23
   DNA + 2,6-diamino-5-formamido-4-hydroxypyrimidine <=> a DNA containing ring-opened 7-methylguanine + H2O  (intracellular)
   Genes: MetaCyc_GHBK_147_MONOMER

472. MNXR61938_i, EC 6.5.1.2
   DNA + NAD(+) + (deoxynucleotides)(m) <=> AMP + beta-nicotinamide D-ribonucleotide + (deoxynucleotides)(m)  (intracellular)
   Genes: MetaCyc_GHBK_1767_MONOMER

473. diphosphate phosphohydrolase, EC 3.6.1.1
   H(+) + 2 phosphate <=> diphosphate(3-) + H2O  (intracellular)
   Genes: MetaCyc_GHBK_1181_MONOMER
   KEGG R00004

474. MNXR20434_i, EC 2.7.7.42
   ATP + a glutamine synthase <=> diphosphate(3-) + adenylyl-glutamine synthase  (intracellular)
   Genes: MetaCyc_GHBK_1166_MONOMER

475. MNXR62071_i, EC 2.7.7.19
   ATP + messenger RNA <=> diphosphate(3-) + messenger RNA  (intracellular)
   Genes: MetaCyc_GHBK_1893_MONOMER

476. MNXR63945_i, EC 3.1.7.2
   H(+) + diphosphate(3-) + GTP <=> H(+) + guanosine 3'-diphosphate 5'-triphosphate + H2O  (intracellular)
   Genes: MetaCyc_GHBK_365_MONOMER

477. MNXR20176_i, EC 6.3.4.15
   a biotinylated [BCCP monomer] + diphosphate(3-) + AMP <=> a [biotin-carboxyl-carrier protein monomer] + ATP + biotin  (intracellular)
   Genes: MetaCyc_GHBK_277_MONOMER

478. MNXR55347_i, EC 6.2.1.3
   diphosphate(3-) + AMP + α-linolenoyl-CoA <=> CoA + ATP + alpha-linolenate  (intracellular)
   Genes: MetaCyc_GHBK_1418_MONOMER or MetaCyc_GHBK_1419_MONOMER

479. MNXR62726_i, EC 6.2.1.3
   diphosphate(3-) + AMP + eicosapentaenoyl-CoA <=> CoA + all-cis-5,8,11,14,17-icosapentaenoate + ATP  (intracellular)
   Genes: MetaCyc_GHBK_1418_MONOMER or MetaCyc_GHBK_1419_MONOMER

480. MNXR1994_i, EC 6.2.1.3
   caprate + CoA + ATP <=> diphosphate(3-) + AMP + decanoyl-CoA  (intracellular)

481. MNXR1984_i, EC 3.1.2.2, 3.1.2.20
   H2O + decanoyl-CoA <=> H(+) + caprate + CoA  (intracellular)

482. RXN66-483
   a 2-methyl branched 2,3,4-saturated fatty acid: + CoA + ATP <=> a 2-methyl branched 2,3,4-saturated fatty acyl-CoA: + diphosphate(3-) + AMP  (intracellular)

483. MNXR2015_i, EC 6.2.1.3
   diphosphate(3-) + AMP + linoleoyl-CoA(4-) <=> CoA + linoleate + ATP  (intracellular)
   Genes: MetaCyc_GHBK_1418_MONOMER or MetaCyc_GHBK_1419_MONOMER

484. MNXR64146_i, EC 6.2.1.-
   diphosphate(3-) + AMP + a (R)-2-hydroxy straight chain 2,3,4-saturated fatty acyl CoA <=> CoA + ATP + a (R)-2-hydroxy straight chain 2,3,4-saturated fatty acid  (intracellular)

485. MNXR64141_i, EC 6.2.1.-
   diphosphate(3-) + AMP + a 3-methyl-branched 2,3,4-saturated fatty acyl-CoA <=> CoA + ATP + a 3-methyl-branched 2,3,4-saturated fatty acid  (intracellular)

486. MNXR22988_i, EC 6.2.1.3
   diphosphate(3-) + AMP + acyl-CoA <=> CoA + ATP + oleate  (intracellular)
   Genes: MetaCyc_GHBK_1418_MONOMER or MetaCyc_GHBK_1419_MONOMER

487. MNXR22237_i, EC 3.1.1.1
   H2O + an all-trans-retinyl ester <=> oleate + all-trans-retinol  (intracellular)
   Genes: MetaCyc_GHBK_434_MONOMER or MetaCyc_GHBK_662_MONOMER

488. MNXR2010_i, EC 6.2.1.3
   diphosphate(3-) + AMP + oleoyl-CoA(4-) <=> CoA + ATP + oleate  (intracellular)
   Genes: MetaCyc_GHBK_1418_MONOMER or MetaCyc_GHBK_1419_MONOMER

489. MNXR55353_i, EC 6.2.1.3
   diphosphate(3-) + (Z)-15-tetracosenoyl-CoA + AMP <=> CoA + ATP + nervonate  (intracellular)
   Genes: MetaCyc_GHBK_1418_MONOMER or MetaCyc_GHBK_1419_MONOMER

490. MNXR2041_i, EC 6.2.1.2, 6.2.1.3
   diphosphate(3-) + AMP + octanoyl-CoA(4-) <=> CoA + ATP + octanoate  (intracellular)

491. MNXR20704_i, EC 1.2.1.3
   H2O + octanal + NAD(+) <=> 2 H(+) + NADH(2-) + octanoate  (intracellular)
   Genes: MetaCyc_GHBK_575_MONOMER

492. MNXR62414_i, EC 1.2.1.3
   2 H(+) + NADH(2-) + (2-trans-6-trans)-farnesoate <=> (2E,6E)-farnesal + H2O + NAD(+)  (intracellular)
   Genes: MetaCyc_GHBK_575_MONOMER

493. MNXR22345_i, EC 1.1.1.35
   H(+) + NADH(2-) + 3-[(3aS,4S,5R,7aS)-5-hydroxy-7a-methyl-1-oxo-octahydro-1H-inden-4-yl]-3-oxopropanoyl-CoA <=> NAD(+) + 3-[(3aS,4S,5R,7aS)-5-hydroxy-7a-methyl-1-oxo-octahydro-1H-inden-4-yl]-3-hydroxypropanoyl-CoA  (intracellular)

494. MNXR22344_i, EC 4.2.1.-
   H2O + (2E)-3-[(3aS,4S,5R,7aS)-5-hydroxy-7a-methyl-1-oxo-octahydro-1H-inden-4-yl]prop-2-enoyl-CoA <=> 3-[(3aS,4S,5R,7aS)-5-hydroxy-7a-methyl-1-oxo-octahydro-1H-inden-4-yl]-3-hydroxypropanoyl-CoA  (intracellular)

495. RXN-13872
   NAD(+) <=> cyclic ADP-ribose: C15H20N5O13P2 + nicotinamide  (intracellular)

496. RXN-13873
   cyclic ADP-ribose: C15H20N5O13P2 + H2O <=> ADP-D-ribose + H(+)  (intracellular)

497. MNXR64148_i, EC 1.2.1.-
   H2O + fatty aldehyde + NAD(+) <=> 2 H(+) + NADH(2-) + a straight chain 2,3,4-saturated fatty acid  (intracellular)

498. MNXR64149_i, EC 6.2.1.-
   diphosphate(3-) + AMP + a straight chain 2,3,4-saturated fatty acyl CoA <=> CoA + ATP + a straight chain 2,3,4-saturated fatty acid  (intracellular)

499. RXN66-480
   phytenate: C20H37O2 + ATP + CoA <=> phytenoyl-CoA: C41H68N7O17P3S + AMP + diphosphate(3-)  (intracellular)
   Genes: MetaCyc_GHBK_1418_MONOMER or MetaCyc_GHBK_1419_MONOMER

500. RXN66-484
   pristanate + CoA + ATP <=> pristanoyl-CoA + diphosphate(3-) + AMP  (intracellular)

501. MNXR22341_i, EC 6.2.1.3
   diphosphate(3-) + AMP + 3-[(3aS,4S,7aS)-7a-methyl-1,5-dioxo-octahydro-1H-inden-4-yl]propanoyl-CoA <=> CoA + ATP + 9,17-dioxo-1,2,3,4,10,19-hexanorandrostan-5-oate  (intracellular)
   Genes: MetaCyc_GHBK_1418_MONOMER or MetaCyc_GHBK_1419_MONOMER

502. MNXR62670_i, EC 6.2.1.3
   2 H(+) + 3-oxocholest-4-en-26-oate + CoA + ATP <=> diphosphate(3-) + AMP + 3-oxocholest-4-en-26-oyl-CoA  (intracellular)
   Genes: MetaCyc_GHBK_1418_MONOMER or MetaCyc_GHBK_1419_MONOMER

503. MNXR63932_i, EC 2.7.7.41
   H(+) + a 1,2-diacylglycerol-3-phosphate + CTP(3-) <=> diphosphate(3-) + a CDP-2,3,4-saturated-diacylglycerol  (intracellular)
   Genes: MetaCyc_GHBK_560_MONOMER

504. MNXR63715_i, EC 2.5.1.39
   4-hydroxybenzoate + all-trans-Heptaprenyl diphosphate <=> diphosphate(3-) + 3-heptaprenyl-4-hydroxybenzoate  (intracellular)
   Genes: MetaCyc_GHBK_1368_MONOMER

505. MNXR56197_i, EC 2.5.1.39
   H(+) + diphosphate(3-) + 3-decaprenyl-4-hydroxybenzoate <=> 4-hydroxybenzoate + all-trans-decaprenyl diphosphate  (intracellular)
   Genes: MetaCyc_GHBK_1368_MONOMER

506. MNXR21421_i, EC 2.5.1.39
   4-hydroxybenzoate + a polyisoprenyl diphosphate <=> diphosphate(3-) + a 4-hydroxy-3-polyprenylbenzoate  (intracellular)
   Genes: MetaCyc_GHBK_1368_MONOMER

507. MNXR24306_i, EC 3.1.26.12
   a polycistronic tRNA precursor <=> a polycistronic tRNA precursor + a tRNA precursor with a 5' extension and a long 3' trailer  (intracellular)
   Genes: MetaCyc_GHBK_1362_MONOMER or MetaCyc_GHBK_1629_MONOMER or MetaCyc_GHBK_1664_MONOMER

508. MNXR9881_i, EC 3.6.1.5
   2 H2O + CTP(3-) <=> H(+) + 2 H(+) + CMP + 2 phosphate  (intracellular)

509. MNXR63160_i, EC 3.4.11.2
   H2O + 4-hydroxy-2-nonenal-[Cys-Gly] conjugate <=> glycine + 4-hydroxy-2-nonenal-[L-Cys] conjugate  (intracellular)
   Genes: MetaCyc_GHBK_1406_MONOMER

510. MNXR36124_i, EC 3.4.11.2
   S-alkyl-L-cysteine + glycine <=> a [Cys-Gly]-S-conjugate + H2O  (intracellular)
   Genes: MetaCyc_GHBK_1406_MONOMER

511. L-phenylalanine,tetrahydrobiopterin:oxygen oxidoreductase(4-hydroxylating), EC 1.14.16.1
   5,6,7,8-tetrahydrobiopterin + dioxygen + L-phenylalanine <=> 4a-hydroxytetrahydrobiopterin + L-tyrosine zwitterion  (intracellular)
   KEGG R07211

512. R07465
   2-iminoacetate + C15815 + L-tyrosine zwitterion <=> 4-methyl-5-(2-phosphonatooxyethyl)thiazole(2-)  (intracellular)
   Genes: MCR_1403
   KEGG R07465

513. R07464
   4-methyl-5-(2-phosphonatooxyethyl)thiazole(2-) <=> C15815 + 1-deoxy-D-xylulose 5-phosphate(2-) + L-tyrosine zwitterion  (intracellular)
   Genes: MCR_1403
   KEGG R07464

514. superoxide:superoxide oxidoreductase, EC 1.15.1.1
   2 H(+) + 2 superoxide <=> hydrogen peroxide + dioxygen  (intracellular)
   Genes: MetaCyc_GHBK_656_MONOMER
   KEGG R00275

515. MNXR37809_i, EC 1.13.11.11, 1.13.11.52
   2 H(+) + dioxygen + L-tryptophan zwitterion <=> N-formylkynurenine  (intracellular)

516. MNXR37029_i, EC 3.5.1.9
   H2O + N-formylkynurenine <=> 3 H(+) + L-kynurenine zwitterion + formate  (intracellular)
   Genes: MetaCyc_GHBK_1154_MONOMER